762211.0 (lanl/friendlyNets): Exchange and demand reactions
Organism: Bifidobacterium stellenboschense
93 reactions.

Boundary reactions, extracellular space, both ways: L-methionine R-oxide; Pb; L-alanylglycine; ala-L-Thr-L; PPi; H+; ala-L-glu-L; Salicin; L-Proline; Na+; Cd2+; GLUM; D-Fructose; H2O; Cu2+; L-Leucine; L-Arabinose; D-Mannitol; Cys-Gly; NH3; Ni2+; Maltose; K+; Glycerol; Gly-Met; Phosphate; L-Methionine; Zn2+; ala-L-asp-L; Sucrose; Dulcose; Gly-Phe; L-Arginine; Xylose; D-Methionine; N-Acetyl-D-glucosamine; Gly-Cys; Ursin; XAN; Gly-Gln; L-Asparagine; Riboflavin; Amylotriose; Sorbitol; Galactose; D-Mannose; L-Tryptophan; Gly-Tyr; Mn2+; Co2+; L-Methionine S-oxide; Cl-; Hg2+; Ala-Leu; gly-asp-L; D-Glucose; TRHL; D-Ribose; gly-pro-L; Mg; Maltohexaose; Gly-Leu; L-Tyrosine; L-Isoleucine; BIOT; gly-glu-L; Ala-Gln; Uracil; L-Glutamine; met-L-ala-L; L-Valine; gly-asn-L; Thymine; Ala-His; Thiamin; L-Phenylalanine; CELB; L-Lysine; Ciliatine; Ala-Ala; fe3; O2; CO2.
Boundary reactions, cytosol, leaves the system: Biomass; glycogen(n-1); S-Adenosyl-4-methylthio-2-oxobutanoate.
Boundary reactions, extracellular space, leaves the system: 7-8-Diaminononanoate.
Boundary reactions, extracellular space, enters the system: GSH; Ca2+; 8-Amino-7-oxononanoate; Heme; Fe2+; 1,2-Diacyl-sn-glycerol dioctadecanoyl.